Degradation of aromatic compounds - Nomascus leucogenys (northern white-cheeked gibbon)
KEGG pathway nle01220
Organism: Nomascus leucogenys (northern white-cheeked gibbon) (Eukaryotes > Animals > Mammals > Primates)
Derived from the reference map by orthology, which does not show that the pathway is active here.
Class: Pathway map

Microorganisms are known to be capable of degrading diverse chemical substances including man-made chemicals in the environment that are mostly aromatic compounds. This diagram illustrates combination patterns of reaction modules for biodegradation of aromatic compounds, consisting of three main types of ring dihydroxylation modules, followed by meta- or ortho-cleavage modules, together with an optional preprocessing module for converting methyl group to carboxyl group on the aromatic ring.

Reactions
epsilon-Caprolactone => 6-Hydroxyhexanoic acid. epsilon-Caprolactone + H2O <=> 6-Hydroxyhexanoic acid (R03751, EC 3.1.1.17). Catalysed by gluconolactonase: RGN (100596884).
6-Hydroxyhexanoic acid => Adipate semialdehyde. 6-Hydroxyhexanoic acid + NADP+ <=> Adipate semialdehyde + NADPH + H+ (R05231, EC 1.1.1.2). Catalysed by alcohol dehydrogenase (NADP+): AKR1A1 (100581229).
1-Hydroxymethylnaphthalene => 1-Naphthaldehyde. 1-Hydroxymethylnaphthalene + NAD+ <=> 1-Naphthaldehyde + NADH + H+ (R06917, EC 1.1.1.1). Catalysed by S-(hydroxymethyl)glutathione dehydrogenase / alcohol dehydrogenase: ADH5 (100592499).
(2-Naphthyl)methanol => 2-Naphthaldehyde. (2-Naphthyl)methanol + NAD+ <=> 2-Naphthaldehyde + NADH + H+ (R06927, EC 1.1.1.1). Catalysed by S-(hydroxymethyl)glutathione dehydrogenase / alcohol dehydrogenase: ADH5.
